Xenobiotics metabolism in Escherichia coli KTE3
Subsystem of AGORA2 Escherichia coli KTE3, a genome-scale metabolic model of Escherichia coli KTE3, version 2.01. It holds 34 reactions and 42 genes.

- 2-Aryl-2-methylmalonate + H+ <-> 2-Arylpropionate + CO2 in the cytosol. 2-Aryl-2-methylmalonate carboxy-lyase, encoded by WAU_RS09095 or WP_001283509.1.
- Aldophosphamide + H+ + NADH <-> Alcophosphamide + NAD+ in the cytosol. alcophosphamide:NAD+ oxidoreductase, encoded by WP_001058819.1 or WAU_RS17555 or WAU_RS13360 or WP_000135343.1 or WAU_RS02615 or WP_000234743.1 or WAU_RS14480 or WAU_RS21645 or WP_000645197.1 or WP_000737377.1 or WAU_RS01155 or WAU_RS18985 or WP_001350789.1.
- H2O + NAD+ + o-Formylbenzoic acid <-> 2 H+ + NADH + Phthalate in the cytosol. 2-carboxybenzaldehyde dehydrogenase, encoded by WP_000799949.1 or WP_001289178.1 or WAU_RS03430.
- Cyclohexylamine + H2O + O2 -> Cyclohexanone + Hydrogen peroxide + Ammonium in the cytosol. Cyclohexylamine:oxygen oxidoreductase (deaminating), encoded by WAU_RS08220 or WP_001094478.1.
- cis-3-Chloro-2-propene-1-ol + NAD+ <-> cis-3-Chloroallyl aldehyde + H+ + NADH in the cytosol. cis-3-Chloro-2-propene-1-ol:NAD+ oxidoreductase, encoded by WAU_RS01155 or WP_000737377.1 or WP_000645197.1 or WAU_RS21645 or WP_001350789.1 or WAU_RS18985 or WAU_RS02615 or WP_000135343.1 or WAU_RS13360 or WP_001058819.1 or WAU_RS17555 or WAU_RS14480 or WP_000234743.1.
- Cephalosporin C + H2O <-> Acetate + Deacetylcephalosporin C + H+ in the cytosol. Cephalosporin-C acetylhdrolase, encoded by WP_001298606.1.
- 3,4-Dichloroaniline + Malonyl-CoA <-> N-(3,4-Dichlorophenyl)-malonamate + CoA in the cytosol. Malonyl-CoA:3,4-dichloroaniline N-malonyltransferase, encoded by WAU_RS13430 or WP_001513803.1.
- Dichloromethane + H2O <-> 2 Hydrochloric Acid + formaldehyde in the cytosol. Dichloromethane chloride-lyase (chloride-hydrolysing), encoded by WAU_RS05220 or WP_000281691.1 or WAU_RS01580.
- formaldehyde + Mycothiol + NAD+ <-> H+ + NADH + S-Formylmycothiol in the cytosol. formaldehyde:NAD+ oxidoreductase (mycothiol-formylating), encoded by WP_000799949.1 or WP_001289178.1 or WAU_RS03430.
- 5,6-Dihydro-5-fluorouracil + H2O <-> alpha-Fluoro-beta-ureidopropionic acid + H+ in the cytosol. 5,6-dihydro-5-fluorouracil amidohydrolase, encoded by WAU_RS22250.
- 5-Deoxy-5-fluorocytidine + H2O + H+ <-> 5-Deoxy-5-fluorouridine + Ammonium in the cytosol. 5-deoxy-5-fluorocytidine aminohydrolase, encoded by WAU_RS18080.
- H2O + N-Formimino-L-aspartate <-> N-Formyl-L-aspartate + Ammonium in the cytosol. N-Formimino-L-aspartate iminohydrolase, encoded by WAU_RS18150.
- 5-Fluorodeoxyuridine + ATP <-> 5-Fluorodeoxyuridine monophosphate + ADP in the cytosol. ATP:5-fluorodeoxyuridine 5-phosphotransferase, encoded by WP_001173653.1.
- 5-Fluorouridine + ATP <-> 5-Fluorouridine monophosphate + ADP in the cytosol. ATP:5-fluorouridine 5-phosphotransferase, encoded by WAU_RS07180 or WP_000808350.1.
- 5-Fluorouracil + H+ + 5-Phospho-alpha-D-ribose 1-diphosphate <-> 5-Fluorouridine monophosphate + Diphosphate in the cytosol. 5-fluorouridine monophosphate:diphosphate phospho-alpha-D-ribosyl-transferase, encoded by WP_000334221.1 or WAU_RS09455.
- ATP + Guanidinoethyl methyl phosphate <-> ADP + H+ + N-Phosphoguanidinoethyl methyl phosphate in the cytosol. ATP:guanidinoethyyl-methyl-phosphate phosphotransferase, encoded by WAU_RS08580.
- 4-Hydroxybenzoylformate + H+ <-> 4-Hydroxybenzaldehyde (iJN746) + CO2 in the cytosol. 4-Hydroxybenzoylformate carboxy-lyase, encoded by WAU_RS0125165.
- Chloral Hydrate + H+ + NADH -> Trichloroethanol + H2O + NAD+ in the cytosol. Trichloroethanol:NAD+ Oxidoreductase (EC 1.1.1.1), encoded by WAU_RS13360 or WP_001058819.1 or WAU_RS17555 or WAU_RS02615 or WP_000135343.1 or WP_000234743.1 or WAU_RS14480 or WP_000645197.1 or WAU_RS21645 or WAU_RS01155 or WP_000737377.1 or WP_001350789.1 or WAU_RS18985. KEGG R07105.
- 2-Hydroxy-4-hydroxymethyl-benzaldehyde + H2O + NAD+ <-> 4-Hydroxymethylsalicylate + 2 H+ + NADH in the cytosol. 4-Hydroxymethylsalicylaldehyde: NAD+ Oxidoreductase, encoded by WP_001289178.1 or WAU_RS03430 or WP_000799949.1.
- 1-Hydroxy-2-naphthaldehyde + H2O + NAD+ <-> 1-Hydroxy-2-naphthoate + 2 H+ + NADH in the cytosol. 1-Hydroxy-2-naphthaldehyde: NAD+ Oxidoreductase, encoded by WP_001289178.1 or WAU_RS03430 or WP_000799949.1.
- 6-Oxo-2-hydroxycyclohexane-1-carboxyl-CoA + H2O <-> 3-Hydroxypimelyl-CoA + H+ in the cytosol. 2-hydroxy-6-oxocyclohexane-1-carbonyl-CoA hydrolase (decyclizing), encoded by WAU_RS10220 or WAU_RS18905.
- 4-Hydroxy-5-phenyltetrahydro-1,3-oxazin-2-one + NAD+ <-> 5-Phenyl-1,3-oxazinane-2,4-dione + H+ + NADH in the cytosol. 4-hydroxy-5-phenyltetrahydro-1,3-oxazin-2-one:NAD+ oxidoreductase, encoded by WAU_RS21645 or WP_000645197.1 or WP_000737377.1 or WAU_RS01155 or WAU_RS18985 or WP_001350789.1 or WAU_RS17555 or WP_001058819.1 or WAU_RS13360 or WP_000135343.1 or WAU_RS02615 or WP_000234743.1 or WAU_RS14480.
- 3-Isopropylbut-3-enoyl-CoA + H2O <-> 3-Isopropylbut-3-enoic acid + CoA + 2 H+ in the cytosol. 3-Isopropylbut-3-enoyl-CoA thioesterase, encoded by WAU_RS18905 or WAU_RS10220.
- 2-Oxocyclohexane-1-carbonyl-CoA + H2O <-> 2 H+ + Pimeloyl-CoA in the cytosol. 2-Ketocyclohexane-1-carboxyl-CoA Hydrolase, encoded by WAU_RS10220 or WAU_RS18905.
- ATP + Deoxy-5-methylcytidylate <-> 5-Methyldeoxycytidine diphosphate + ADP in the cytosol. ATP:5-methyldeoxycytidine-5-phosphate phosphotransferase, encoded by WP_000224573.1.
- H2O + 2-Hydroxy-3-methylbenzaldehyde + NAD+ <-> 3-Methylsalicylate + 2 H+ + NADH in the cytosol. 3-Methylsalicylaldehyde: NAD+ Oxidoreductase, encoded by WP_001289178.1 or WAU_RS03430 or WP_000799949.1.
- 1-Naphthaldehyde + H2O + NAD+ <-> alpha-Naphthoic acid + 2 H+ + NADH in the cytosol. 1-Naphthaldehyde: NAD+ Oxidoreductase, encoded by WAU_RS03430 or WP_001289178.1 or WP_000799949.1.
- 2-Naphthaldehyde + H2O + NAD+ <-> beta-Naphthoic acid + 2 H+ + NADH in the cytosol. 2-Naphthaldehyde: NAD+ Oxidoreductase, encoded by WP_000799949.1 or WAU_RS03430 or WP_001289178.1.
- H2O + Penicillin <-> H+ + Penicilloic acid in the cytosol. Penicillin hydrolase, encoded by WAU_RS22250.
- H2O + Penicillin G -> Benzylpenicilloic acid + H+ in the cytosol. Penicillin G Hydrolase, encoded by WAU_RS22250.
- 2-Phenyl-1,3-propanediol monocarbamate + NAD+ <-> 3-Carbamoyl-2-phenylpropionaldehyde + H+ + NADH in the cytosol. 2-phenyl-1,3-propanediol monocarbamate:NAD+ oxidoreductase, encoded by WP_000737377.1 or WAU_RS01155 or WAU_RS21645 or WP_000645197.1 or WAU_RS18985 or WP_001350789.1 or WP_000135343.1 or WAU_RS02615 or WP_001058819.1 or WAU_RS17555 or WAU_RS13360 or WAU_RS14480 or WP_000234743.1.
- NAD+ + trans-3-Chloro-2-propene-1-ol <-> H+ + NADH + trans-3-Chloroallyl aldehyde in the cytosol. trans-3-Chloro-2-propene-1-ol:NAD+ oxidoreductase, encoded by WAU_RS18985 or WP_001350789.1 or WP_000737377.1 or WAU_RS01155 or WAU_RS21645 or WP_000645197.1 or WAU_RS14480 or WP_000234743.1 or WP_000135343.1 or WAU_RS02615 or WAU_RS17555 or WP_001058819.1 or WAU_RS13360.
- 6-Thioinosine 5-monophosphate + H2O + NAD+ <-> 6-Thioxanthine 5-monophosphate + H+ + NADH in the cytosol. 6-thioinosine 5-monophosphate:NAD+ oxidoreductase, encoded by WP_001296289.1.
- ATP + Viomycin <-> ADP + H+ + O-Phosphoviomycin in the cytosol. ATP:viomycin O-phosphotransferase, encoded by WP_000002899.1 or WAU_RS23240.

Genes: WAU_RS09095, WP_001283509.1, WP_001058819.1, WAU_RS17555, WAU_RS13360, WP_000135343.1, WAU_RS02615, WP_000234743.1, WAU_RS14480, WAU_RS21645, WP_000645197.1, WP_000737377.1, WAU_RS01155, WAU_RS18985, WP_001350789.1, WP_000799949.1, WP_001289178.1, WAU_RS03430, WAU_RS08220, WP_001094478.1, WP_001298606.1, WAU_RS13430, WP_001513803.1, WAU_RS05220, WP_000281691.1, WAU_RS01580, WAU_RS22250, WAU_RS18080, WAU_RS18150, WP_001173653.1, WAU_RS07180, WP_000808350.1, WP_000334221.1, WAU_RS09455, WAU_RS08580, WAU_RS0125165, WAU_RS10220, WAU_RS18905, WP_000224573.1, WP_001296289.1, WP_000002899.1, WAU_RS23240